# Cardiolipin Biosynthesis CL(a-13:0/i-15:0/i-22:0/i-17:0)[rac] (SMP0399821)

Organism: Homo sapiens
Category: Metabolite Pathway / Metabolic

## Summary
Cardiolipin (CL) is an important component of the inner mitochondrial membrane where it constitutes about 20% of the total lipid composition. It is essential for the optimal function of numerous enzymes that are involved in mitochondrial energy metabolism (Wikipedia). Cardiolipin biosynthesis occurs mainly in the mitochondria, but there also exists an alternative synthesis route for CDP-diacylglycerol that takes place in the endoplasmic reticulum. This second route may supplement this pathway. All membrane-localized enzymes are coloured dark green in the image. First, dihydroxyacetone phosphate (or glycerone phosphate) from glycolysis is used by the cytosolic enzyme glycerol-3-phosphate dehydrogenase [NAD(+)] to synthesize sn-glycerol 3-phosphate. Second, the mitochondrial outer membrane enzyme glycerol-3-phosphate acyltransferase esterifies an acyl-group to the sn-1 position of sn-glycerol 3-phosphate to form 1-acyl-sn-glycerol 3-phosphate (lysophosphatidic acid or LPA). Third, the enzyme 1-acyl-sn-glycerol-3-phosphate acyltransferase converts LPA into phosphatidic acid (PA or 1,2-diacyl-sn-glycerol 3-phosphate) by esterifying an acyl-group to the sn-2 position of the glycerol backbone. PA is then transferred to the inner mitochondrial membrane to continue cardiolipin synthesis. Fourth, magnesium-dependent phosphatidate cytidylyltransferase catalyzes the conversion of PA into CDP-diacylglycerol. Fifth, CDP-diacylglycerol--glycerol-3-phosphate 3-phosphatidyltransferase synthesizes phosphatidylglycerophosphate (PGP). Sixth, phosphatidylglycerophosphatase and protein-tyrosine phosphatase dephosphorylates PGP to form phosphatidylglycerol (PG). Last, cardiolipin synthase catalyzes the synthesis of cardiolipin by transferring a phosphatidyl group from a second CDP-diacylglycerol to PG. It requires a divalent metal cation cofactor.

## Proteins
Glycerol-3-phosphate dehydrogenase [NAD(+)], cytoplasmic (GPD1, P21695); 1-Acyl-sn-glycerol-3-phosphate acyltransferase epsilon (AGPAT5, Q9NUQ2); Phosphatidate cytidylyltransferase 2 (CDS2, O95674); CDP-diacylglycerol--glycerol-3-phosphate 3-phosphatidyltransferase, mitochondrial (PGS1, Q32NB8); Phosphatidylglycerophosphatase and protein-tyrosine phosphatase 1 (PTPMT1, Q8WUK0); Cardiolipin synthase (CRLS1, Q9UJA2); Glycerol-3-phosphate acyltransferase

## Genes in the diagram
GPAM

## Metabolites
Anteisotridecanoyl-CoA; CDP-DG(a-13:0/i-15:0); CDP-DG(i-22:0/i-17:0); Coenzyme A; Cytidine monophosphate; Cytidine triphosphate; Dihydroxyacetone phosphate; Glycerol 3-phosphate; Hydrogen Ion; Isopentadecanoyl-CoA; LysoPA(a-13:0/0:0); NAD; NADH; PA(a-13:0/i-15:0); PG(16:0/16:0); PGP(a-13:0/i-15:0); Phosphate; Pyrophosphate; Water

## Reactions among these elements
1. Dihydroxyacetone phosphate + NADH => Glycerol 3-phosphate + NAD; catalysed by Glycerol-3-phosphate dehydrogenase [NAD(+)], cytoplasmic (GPD1)
2. Anteisotridecanoyl-CoA + Glycerol 3-phosphate => Coenzyme A + LysoPA(a-13:0/0:0); catalysed by Glycerol-3-phosphate acyltransferase (GPAM)
3. LysoPA(a-13:0/0:0) + Isopentadecanoyl-CoA => PA(a-13:0/i-15:0) + Coenzyme A; catalysed by 1-Acyl-sn-glycerol-3-phosphate acyltransferase epsilon (AGPAT5)
4. Cytidine triphosphate + PA(a-13:0/i-15:0) => Pyrophosphate + CDP-DG(a-13:0/i-15:0); catalysed by Phosphatidate cytidylyltransferase 2 (CDS2)
5. CDP-DG(a-13:0/i-15:0) + Glycerol 3-phosphate => PGP(a-13:0/i-15:0) + Cytidine monophosphate; catalysed by CDP-diacylglycerol--glycerol-3-phosphate 3-phosphatidyltransferase, mitochondrial (PGS1)

## References
PMID 16678169, PMID 21173190, PMID 22409430, PMID 16460752, PMID 24549054, PMID 7772607, PMID 14702039, PMID 17974005